AGORA2 Pseudomonas aeruginosa UCBPP PA14: Urea cycle
Organism: Pseudomonas aeruginosa UCBPP PA14
9 reactions and 17 genes.
Reactions are grouped by the subsystem they have in other AGORA2 strains.

reaction | equation | compartment | EC | gene rule | PMID
N-acetylglutamate synthase | Acetyl-CoA + L-glutamate -> N-acetyl-L-glutamate(2-) + CoA + H+ | cytoplasm | 2.3.1.1 | 208963.12.4700_19_1.peg or 208963.12.4700_19_1.peg or 208963.12.5640_1.peg | -
Acetylornithine deacetylase, reversible | N(2)-acetyl-L-ornithine + H2O <-> Acetate + Ornithine | cytoplasm | 3.5.1.14, 3.5.1.16 | 208963.12.286_14.peg or 208963.12.4335_8.peg or 208963.12.566.peg | -
Glycine Amidinotransferase, Cytosolic | L-arginine + Glycine <-> guanidinoacetic acid + Ornithine | cytoplasm | 2.1.4.1 | PA14_RS11340 or WP_003090868.1 | -
ornithine carbamoyltransferase | Carbamoyl phosphate + Ornithine <-> L-citrulline + H+ + phosphate | cytoplasm | 2.1.3.3 | 208963.12.1513_21.peg or 208963.12.5606_21.peg | -
Ornithine Decarboxylase | H+ + Ornithine -> CO2 + Putrescine | cytoplasm | 4.1.1.17 | WP_003094617.1 or WP_003096431.1 or PA14_RS28400 | -
Spermidine Synthase | S-Adenosylmethioninamine + Putrescine -> 5-Methylthioadenosine + H+ + Spermidine | cytoplasm | 2.5.1.16 | PA14_RS17330 or PA14_RS25810 or WP_003103196.1 | -
N-acetyl-g-glutamyl-phosphate reductase | 2-acetamido-5-oxopentanoate + NADP+ + phosphate <-> N-acetyl-L-gamma-glutamyl phosphate(3-) + H+ + NADPH | cytoplasm | 1.2.1.38 | 208963.12.5765.peg | -
Arginase | L-arginine + H2O -> Ornithine + Urea | cytoplasm | 3.5.3.1 | WP_003141831.1 | -
L-Glutamate 5-Semialdehyde Dehydratase (Spontaneous) | L-Glutamate 5-semialdehyde -> 1-Pyrroline-5-carboxylate + H2O + H+ | cytoplasm | - | - | -

Genes: 208963.12.4700_19_1.peg, 208963.12.5640_1.peg, 208963.12.286_14.peg, 208963.12.4335_8.peg, 208963.12.566.peg, 208963.12.5765.peg, WP_003141831.1, PA14_RS11340, WP_003090868.1, 208963.12.1513_21.peg, 208963.12.5606_21.peg, WP_003094617.1, WP_003096431.1, PA14_RS28400, PA14_RS17330, PA14_RS25810, WP_003103196.1